One subsystem of Caccovivens_sp944383685_corn_gapFilled_adapted (ParkinsonLab/Chicken_microbiome), a genome-scale metabolic model of an organism or community that the file does not name: 3 reactions and 3 genes.

reaction | equation | compartment | EC | gene rule | PMID
Acetyl-CoA:formate C-acetyltransferase | Pyruvate + CoA => Acetyl-CoA + Formate | cytosol | 2.3.1.54 | k141_156_6271_4043 | -
Propane-1,3-diol:NAD+ 1-oxidoreductase | H+ + NADH + Propanal <=> NAD + Optal | cytosol | 1.1.1.202 | k141_106_5842_6987 or k141_49_4392_3259 | -
propanoyl-CoA:formate C-propanoyltransferase | CoA + 2-Oxobutyrate => Formate + Propionyl-CoA | cytosol | 2.3.1.54 | k141_156_6271_4043 | -

Subsystem: pyruvate fermentation to ethanol I